Histidine metabolism in Homo sapiens
Subsystem of Generic genome-scale metabolic model of Homo sapiens (QuantitativeBiology/ai-hackathon-humangem), a genome-scale metabolic model of Homo sapiens. It holds 20 reactions and 43 genes.

- acetylcarnosine + CoA + H+ <=> acetyl-CoA + carnosine in the cytosol. N-alpha-acetyltransferase 10, NatA catalytic subunit (acetylcarnosine) (EC 2.3.1.255), encoded by NAA10. PMID 9916263, 11390029, 1127438.
- acetyl-CoA + S-[2-carboxy-1-(1H-imidazol-4-yl)ethyl]-L-cysteine => CoA + H+ + N-acetyl-S-[2-carboxy-1-(1H-imidazol-4-yl)ethyl]-L-cysteine in the cytosol. very-long-chain 3-oxoacyl-CoA synthase (acetyl-CoA) (EC 2.3.1.199), encoded by ELOVL1 or ELOVL3 or ELOVL7 or ELOVL2. PMID 8898873, 11669511.
- H2O + N-acetyl-S-[2-carboxy-1-(1H-imidazol-4-yl)ethyl]-L-cysteine <=> acetate + S-[2-carboxy-1-(1H-imidazol-4-yl)ethyl]-L-cysteine in the cytosol. N-acetyl-S-[2-carboxy-1-(1H-imidazol-4-yl)ethyl]-L-cysteine hydrolysis (EC 3.5.1.-), encoded by SIRT2 or SIRT6 or SIRT1 or SIRT5 or OARD1 or ACY3 or MACROD1 or NAAA or SIRT3 or NTAN1 or MACROD2 or SIRT7. PMID 11669511, 8898873.
- 2 H2O + S-[2-carboxy-1-(1H-imidazol-4-yl)ethyl]glutathione <=> glutamate + glycine + S-[2-carboxy-1-(1H-imidazol-4-yl)ethyl]-L-cysteine in the cytosol. S-[2-carboxy-1-(1H-imidazol-4-yl)ethyl]glutathione hydrolysis (EC 3.5.1.-), encoded by SIRT6 or SIRT1 or SIRT5 or OARD1 or ACY3 or MACROD1 or SIRT3 or NTAQ1 or NTAN1 or SIRT7.
- 5-formiminotetrahydrofolate + glutamate <=> H+ + N-formimino-L-glutamate + THF in the cytosol. 5-Formiminotetrahydrofolate:L-glutamate N-formiminotransferase (EC 2.1.2.5), encoded by FTCD. PMID 10773664, 13672973, 14697341, 15272307, 7050870, 9677387.
- H2O + S-[2-carboxy-1-(1H-imidazol-4-yl)ethyl]-L-cysteine => NH4+ + S-[2-carboxy-1-(1H-imidazol-4-yl)ethyl]-3-thiolactate in the cytosol. S-[2-carboxy-1-(1H-imidazol-4-yl)ethyl]-L-cysteine hydrolysis (EC 3.5.1.-), encoded by SIRT2 or SIRT6 or SIRT1 or SIRT5 or OARD1 or ACY3 or NTAQ1 or NTAN1 or SIRT7. PMID 11669511.
- H2O + imidazole-4-acetaldehyde + NAD+ => 2 H+ + imidazole-4-acetate + NADH in the mitochondria. Imidazole acetaldehyde:NAD+ oxidoreductase (EC 1.2.1.4, 1.2.1.5), encoded by ALDH2 or ALDH1B1 or ALDH7A1.
- H+ + histidine => CO2 + histamine in the cytosol. L-histidine carboxy-lyase (histamine-forming) (EC 4.1.1.22, 4.1.1.28), encoded by HDC. PMID 11513473, 6778871.
- histamine + SAM => H+ + N-methylhistamine + SAH in the cytosol. S-Adenosyl-L-methionine:histamine N-tele-methyltransferase (EC 2.1.1.8), encoded by HNMT.
- H2O + N-methylhistamine + O2 => H+ + H2O2 + methylimidazole-acetaldehyde + NH3 in the cytosol. N-methylhistamine:oxygen oxidoreductase (deaminating) (EC 1.4.3.4), encoded by AOC1 or MAOB or AOC3 or AOC2 or MAOA.
- H2O + methylimidazole-acetaldehyde + NAD+ => 2 H+ + methylimidazoleacetic acid + NADH in the cytosol. 3-Methylimidazole acetaldehyde:NAD+ oxidoreductase (EC 1.2.1.5), encoded by ALDH3B1 or ALDH3A1 or ALDH3B2 or ALDH1A3.
- H2O + histamine + O2 => H+ + H2O2 + imidazole-4-acetaldehyde + NH3 in the cytosol. amine oxidase copper containing (histamine) (EC 1.4.3.21, 1.4.3.22), encoded by AOC1 or AOC3 or AOC2.
- H2O + imidazole-4-acetaldehyde + NAD+ => 2 H+ + imidazole-4-acetate + NADH in the cytosol. Imidazole acetaldehyde:NAD+ oxidoreductase (EC 1.2.1.3), encoded by ALDH3A2 or ALDH2 or ALDH1B1 or ALDH9A1 or ALDH7A1.
- histidine => H+ + NH3 + urocanate in the cytosol. L-histidine ammonia-lyase (urocanate-forming) (EC 4.3.1.3), encoded by HAL. PMID 9432011.
- H2O + urocanate => 4-imidazolone-5-propanoate in the cytosol. 4,5-Dihydro-4-oxo-5-imidazolepropanoate hydro-lyase (EC 4.2.1.49), encoded by UROC1. PMID 14702039.
- 4-imidazolone-5-propanoate + H2O => H+ + N-formimino-L-glutamate in the cytosol. 4-imidazolone-5-propanoate amidohydrolase (EC 3.5.2.7), encoded by AMDHD1. PMID 13739526, 13914653.
- GSH + urocanate <=> S-[2-carboxy-1-(1H-imidazol-4-yl)ethyl]glutathione in the cytosol. GSH to S-[2-carboxy-1-(1H-imidazol-4-yl)ethyl]glutathione conversion (EC 2.5.1.-), encoded by ARID4B or UBIAD1. PMID 11669511.
- 4-aminobutyrate + ATP + histidine => AMP + H+ + homocarnosine + PPi in the cytosol. Formation of homocarnosine (EC 6.3.2.11), encoded by CARNS1. PMID 448355, 487087.
- H2O + homocarnosine => 4-aminobutyrate + histidine in the cytosol. Hydrolysis of homocarnosine (EC 3.4.13.18, 3.4.13.20), encoded by CNDP2 or CNDP1. PMID 2334521, 4026801.
- histidine + SAM <=> H+ + SAH + 3-Methylhistidine in the cytosol. Formation of Methyl-Histidine (EC 2.1.1.-), no gene assigned. PMID 21962087.